One subsystem of blankName (saracardoso/Metabolic_Models), a genome-scale metabolic model of Homo sapiens: 112 reactions and 8 genes.

1. MAR00161, EC 2.3.1.7
   CoA + O-butanoylcarnitine <=> butyryl-CoA + L-carnitine  (mitochondria)
   Genes: CRAT or CPT2
   Evidence: PMID 12133002, 4475632, 5810070

2. MAR00160
   L-carnitine [cytosol] + O-butanoylcarnitine [mitochondria] <=> L-carnitine [mitochondria] + O-butanoylcarnitine [cytosol]
   Genes: SLC25A20
   Evidence: PMID 14598172, 18406340, 6361812, 8132483, 1735445, 1988962, 2351134, 2355017, 7892212

3. MAR00162
   L-carnitine [mitochondria] + L-octanoylcarnitine [cytosol] <=> L-carnitine [cytosol] + L-octanoylcarnitine [mitochondria]
   Genes: SLC25A20
   Evidence: PMID 14598172, 18406340, 6361812, 8132483, 1735445, 1988962, 2351134, 2355017, 7892212

4. MAR02596
   L-carnitine [cytosol] + O-propanoylcarnitine [mitochondria] => L-carnitine [mitochondria] + O-propanoylcarnitine [cytosol]
   Genes: SLC25A20 or SLC25A29
   Evidence: PMID 14598172, 18406340, 6361812, 8132483, 1735445, 1988962, 2351134, 2355017, 7892212 Closed in the default model.

5. MAR00163, EC 2.3.1.137
   CoA + L-octanoylcarnitine <=> L-carnitine + octanoyl-CoA  (mitochondria)
   Genes: CROT
   Evidence: PMID 1735445, 1988962, 2355017, 6361812, 7892212

6. MAR02592
   L-carnitine [mitochondria] + O-acetylcarnitine [cytosol] => L-carnitine [cytosol] + O-acetylcarnitine [mitochondria]
   Genes: SLC25A20 or SLC25A29
   Evidence: PMID 14598172, 18406340, 6361812, 8132483, 1735445, 1988962, 2351134, 2355017, 7892212 Closed in the default model.

7. MAR02603
   dodecanoylcarnitine [mitochondria] + L-carnitine [cytosol] <=> dodecanoylcarnitine [cytosol] + L-carnitine [mitochondria]
   Genes: SLC22A9 or SLC22A1 or SLC25A20 or SLC25A29 or SLC22A4

8. MAR02593, EC 2.3.1.7
   CoA + O-acetylcarnitine <=> acetyl-CoA + L-carnitine  (mitochondria)
   Genes: CRAT or CPT2
   Evidence: PMID 14598172, 2351134, 6361812, 8132483

9. MAR02598, EC 2.3.1.7
   CoA + O-propanoylcarnitine <=> L-carnitine + propanoyl-CoA  (mitochondria)
   Genes: CRAT or CPT2
   Evidence: PMID 12133002, 4475632, 5810070

10. MAR02600
   L-carnitine [mitochondria] + malonyl-carnitin [cytosol] => L-carnitine [cytosol] + malonyl-carnitin [mitochondria]
   Genes: SLC22A9 or SLC22A1 or SLC25A20 or SLC25A29 or SLC22A4
   Evidence: PMID 14598172, 18406340, 6361812, 8132483, 1735445, 1988962, 2351134, 2355017, 7892212

11. MAR02606
   L-carnitine [cytosol] + tridecanoylcarnitine [mitochondria] <=> L-carnitine [mitochondria] + tridecanoylcarnitine [cytosol]
   Genes: SLC22A9 or SLC22A1 or SLC25A20 or SLC25A29 or SLC22A4

12. MAR02601, EC 2.3.1.7
   CoA + malonyl-carnitin <=> L-carnitine + malonyl-CoA  (mitochondria)
   Genes: CRAT or CPT2
   Evidence: PMID 1735445, 1988962, 2355017, 6361812, 7892212

13. MAR02604, EC 2.3.1.7
   CoA + dodecanoylcarnitine <=> lauroyl-CoA + L-carnitine  (mitochondria)
   Genes: CRAT or CPT2

14. MAR02607, EC 2.3.1.7
   CoA + tridecanoylcarnitine <=> L-carnitine + tridecanoyl-CoA  (mitochondria)
   Genes: CRAT or CPT2

15. MAR02609
   L-carnitine [cytosol] + tetradecanoylcarnitine [mitochondria] <=> L-carnitine [mitochondria] + tetradecanoylcarnitine [cytosol]
   Genes: SLC22A9 or SLC22A1 or SLC25A20 or SLC25A29 or SLC22A4

16. MAR02610, EC 2.3.1.7
   CoA + tetradecanoylcarnitine <=> L-carnitine + myristoyl-CoA  (mitochondria)
   Genes: CRAT or CPT2

17. MAR02613, EC 2.3.1.7
   (9E)-tetradecenoyl-CoA + L-carnitine <=> CoA + tetradecenoylcarnitine(5)  (mitochondria)
   Genes: CRAT or CPT2

18. MAR02612
   L-carnitine [cytosol] + tetradecenoylcarnitine(5) [mitochondria] => L-carnitine [mitochondria] + tetradecenoylcarnitine(5) [cytosol]
   Genes: SLC22A9 or SLC22A1 or SLC25A20 or SLC25A29 or SLC22A4 Closed in the default model.

19. MAR02616
   L-carnitine [cytosol] + tetradecenoylcarnitine(7) [mitochondria] <=> L-carnitine [mitochondria] + tetradecenoylcarnitine(7) [cytosol]
   Genes: SLC22A9 or SLC22A1 or SLC25A20 or SLC25A29 or SLC22A4

20. MAR02618, EC 2.3.1.7
   (7Z)-tetradecenoyl-CoA + L-carnitine <=> CoA + tetradecenoylcarnitine(7)  (mitochondria)
   Genes: CRAT or CPT2

21. MAR02621
   L-carnitine [cytosol] + tetradecenoylcarnitine(9) [mitochondria] <=> L-carnitine [mitochondria] + tetradecenoylcarnitine(9) [cytosol]
   Genes: SLC22A9 or SLC22A1 or SLC25A20 or SLC25A29 or SLC22A4

22. MAR02622, EC 2.3.1.7
   5-tetradecenoyl-CoA + L-carnitine <=> CoA + tetradecenoylcarnitine(9)  (mitochondria)
   Genes: CRAT or CPT2

23. MAR02625, EC 2.3.1.7
   CoA + pentadecanoylcarnitine <=> L-carnitine + pentadecanoyl-CoA  (mitochondria)
   Genes: CRAT or CPT2

24. MAR02630, EC 2.3.1.7
   CoA + L-palmitoylcarnitine <=> L-carnitine + palmitoyl-CoA  (mitochondria)
   Genes: CRAT or CPT2
   Evidence: PMID 1735445, 1988962, 2355017, 6361812, 7892212, 7711730

25. MAR02635, EC 2.3.1.7
   7-hexadecenoyl-CoA + L-carnitine <=> CoA + hexadecenoylcarnitine(9)  (mitochondria)
   Genes: CRAT or CPT2

26. MAR02634
   hexadecenoylcarnitine(9) [mitochondria] + L-carnitine [cytosol] => hexadecenoylcarnitine(9) [cytosol] + L-carnitine [mitochondria]
   Genes: SLC22A9 or SLC22A1 or SLC25A20 or SLC25A29 or SLC22A4 Closed in the default model.

27. MAR02640, EC 2.3.1.7
   CoA + palmitoleoyl-carnitine <=> L-carnitine + palmitoleoyl-CoA  (mitochondria)
   Genes: CRAT or CPT2
   Evidence: PMID 1735445, 1988962, 2355017, 6361812, 7892212

28. MAR02646, EC 2.3.1.7
   CoA + heptadecanoylcarnitine <=> heptadecanoyl-CoA + L-carnitine  (mitochondria)
   Genes: CRAT or CPT2

29. MAR02649
   heptadecenoylcarnitine(7) [mitochondria] + L-carnitine [cytosol] <=> heptadecenoylcarnitine(7) [cytosol] + L-carnitine [mitochondria]
   Genes: SLC22A9 or SLC22A1 or SLC25A20 or SLC25A29 or SLC22A4

30. MAR02650, EC 2.3.1.7
   (10Z)-heptadecenoyl-CoA + L-carnitine <=> CoA + heptadecenoylcarnitine(7)  (mitochondria)
   Genes: CRAT or CPT2

31. MAR02652
   heptadecenoylcarnitine(8) [mitochondria] + L-carnitine [cytosol] <=> heptadecenoylcarnitine(8) [cytosol] + L-carnitine [mitochondria]
   Genes: SLC22A9 or SLC22A1 or SLC25A20 or SLC25A29 or SLC22A4

32. MAR02653, EC 2.3.1.7
   9-heptadecenoyl-CoA + L-carnitine <=> CoA + heptadecenoylcarnitine(8)  (mitochondria)
   Genes: CRAT or CPT2

33. MAR02656, EC 2.3.1.7
   CoA + stearoylcarnitine <=> L-carnitine + stearoyl-CoA  (mitochondria)
   Genes: CRAT or CPT2

34. MAR02659, EC 2.3.1.7
   (13Z)-octadecenoyl-CoA + L-carnitine <=> CoA + octadecenoylcarnitine(5)  (mitochondria)
   Genes: CRAT or CPT2

35. MAR02658
   L-carnitine [cytosol] + octadecenoylcarnitine(5) [mitochondria] => L-carnitine [mitochondria] + octadecenoylcarnitine(5) [cytosol]
   Genes: SLC22A9 or SLC22A1 or SLC25A20 or SLC25A29 or SLC22A4 Closed in the default model.

36. MAR02661
   L-carnitine [cytosol] + octadecenoylcarnitine(7) [mitochondria] <=> L-carnitine [mitochondria] + octadecenoylcarnitine(7) [cytosol]
   Genes: SLC22A9 or SLC22A1 or SLC25A20 or SLC25A29 or SLC22A4

37. MAR02662, EC 2.3.1.7
   CoA + octadecenoylcarnitine(7) <=> cis-vaccenoyl-CoA + L-carnitine  (mitochondria)
   Genes: CRAT or CPT2

38. MAR02664
   L-carnitine [cytosol] + L-oleoylcarnitine [mitochondria] <=> L-carnitine [mitochondria] + L-oleoylcarnitine [cytosol]
   Genes: SLC22A9 or SLC22A1 or SLC25A20 or SLC25A29 or SLC22A4
   Evidence: PMID 14598172, 18406340, 6361812, 8132483, 1735445, 1988962, 2351134, 2355017, 7892212

39. MAR02665, EC 2.3.1.7
   CoA + L-oleoylcarnitine <=> L-carnitine + oleoyl-CoA  (mitochondria)
   Genes: CRAT or CPT2
   Evidence: PMID 1735445, 1988962, 2355017, 6361812, 7892212

40. MAR02667
   (9E)-octadecenoylcarnitine [cytosol] + L-carnitine [mitochondria] => (9E)-octadecenoylcarnitine [mitochondria] + L-carnitine [cytosol]
   Genes: SLC22A9 or SLC22A1 or SLC25A20 or SLC25A29 or SLC22A4 Closed in the default model.

41. MAR02668, EC 2.3.1.7
   (9E)-octadecenoyl-CoA + L-carnitine <=> (9E)-octadecenoylcarnitine + CoA  (mitochondria)
   Genes: CRAT or CPT2

42. MAR02624
   L-carnitine [cytosol] + pentadecanoylcarnitine [mitochondria] => L-carnitine [mitochondria] + pentadecanoylcarnitine [cytosol]
   Genes: SLC22A9 or SLC22A1 or SLC25A20 or SLC25A29 or SLC22A4 Closed in the default model.

43. MAR02670
   L-carnitine [cytosol] + octadecenoylcarnitine(11) [mitochondria] <=> L-carnitine [mitochondria] + octadecenoylcarnitine(11) [cytosol]
   Genes: SLC22A9 or SLC22A1 or SLC25A20 or SLC25A29 or SLC22A4

44. MAR02671, EC 2.3.1.7
   (7Z)-octadecenoyl-CoA + L-carnitine <=> CoA + octadecenoylcarnitine(11)  (mitochondria)
   Genes: CRAT or CPT2

45. MAR02673
   (6Z,9Z)-octadecadienoylcarnitine [cytosol] + L-carnitine [mitochondria] => (6Z,9Z)-octadecadienoylcarnitine [mitochondria] + L-carnitine [cytosol]
   Genes: SLC22A9 or SLC22A1 or SLC25A20 or SLC25A29 or SLC22A4 Closed in the default model.

46. MAR02674, EC 2.3.1.7
   (6Z,9Z)-octadecadienoyl-CoA + L-carnitine <=> (6Z,9Z)-octadecadienoylcarnitine + CoA  (mitochondria)
   Genes: CRAT or CPT2

47. MAR02629
   L-carnitine [cytosol] + L-palmitoylcarnitine [mitochondria] => L-carnitine [mitochondria] + L-palmitoylcarnitine [cytosol]
   Genes: SLC22A9 or SLC22A1 or SLC25A20 or SLC25A29 or SLC22A4
   Evidence: PMID 14598172, 18406340, 6361812, 8132483, 1735445, 1988962, 2351134, 2355017, 7892212, 9399886 Closed in the default model.

48. MAR02676
   L-carnitine [cytosol] + nonadecanoylcarnitine [mitochondria] <=> L-carnitine [mitochondria] + nonadecanoylcarnitine [cytosol]
   Genes: SLC22A9 or SLC22A1 or SLC25A20 or SLC25A29 or SLC22A4

49. MAR02677, EC 2.3.1.7
   CoA + nonadecanoylcarnitine <=> L-carnitine + nonadecanoyl-CoA  (mitochondria)
   Genes: CRAT or CPT2

50. MAR02680, EC 2.3.1.7
   CoA + eicosanoylcarnitine <=> eicosanoyl-CoA + L-carnitine  (mitochondria)
   Genes: CRAT or CPT2

51. MAR02682
   eicosenoylcarnitine(7) [mitochondria] + L-carnitine [cytosol] <=> eicosenoylcarnitine(7) [cytosol] + L-carnitine [mitochondria]
   Genes: SLC22A9 or SLC22A1 or SLC25A20 or SLC25A29 or SLC22A4

52. MAR02683, EC 2.3.1.7
   (13Z)-eicosenoyl-CoA + L-carnitine <=> CoA + eicosenoylcarnitine(7)  (mitochondria)
   Genes: CRAT or CPT2

53. MAR02685
   eicosenoylcarnitine(9) [mitochondria] + L-carnitine [cytosol] <=> eicosenoylcarnitine(9) [cytosol] + L-carnitine [mitochondria]
   Genes: SLC22A9 or SLC22A1 or SLC25A20 or SLC25A29 or SLC22A4

54. MAR02686, EC 2.3.1.7
   (11Z)-eicosenoyl-CoA + L-carnitine <=> CoA + eicosenoylcarnitine(9)  (mitochondria)
   Genes: CRAT or CPT2

55. MAR02688
   eicosenoylcarnitine(11) [mitochondria] + L-carnitine [cytosol] <=> eicosenoylcarnitine(11) [cytosol] + L-carnitine [mitochondria]
   Genes: SLC22A9 or SLC22A1 or SLC25A20 or SLC25A29 or SLC22A4

56. MAR02689, EC 2.3.1.7
   9-eicosenoyl-CoA + L-carnitine <=> CoA + eicosenoylcarnitine(11)  (mitochondria)
   Genes: CRAT or CPT2

57. MAR02691
   (8Z,11Z)-eicosadienoylcarnitine [cytosol] + L-carnitine [mitochondria] <=> (8Z,11Z)-eicosadienoylcarnitine [mitochondria] + L-carnitine [cytosol]
   Genes: SLC22A9 or SLC22A1 or SLC25A20 or SLC25A29 or SLC22A4

58. MAR02692, EC 2.3.1.7
   (8Z,11Z)-eicosadienoyl-CoA + L-carnitine <=> (8Z,11Z)-eicosadienoylcarnitine + CoA  (mitochondria)
   Genes: CRAT or CPT2

59. MAR02638
   L-carnitine [cytosol] + palmitoleoyl-carnitine [mitochondria] => L-carnitine [mitochondria] + palmitoleoyl-carnitine [cytosol]
   Genes: SLC22A9 or SLC22A1 or SLC25A20 or SLC25A29 or SLC22A4
   Evidence: PMID 14598172, 18406340, 6361812, 8132483, 1735445, 1988962, 2351134, 2355017, 7892212 Closed in the default model.

60. MAR02695
   (5Z,8Z,11Z)-eicosatrienoylcarnitine [cytosol] + L-carnitine [mitochondria] <=> (5Z,8Z,11Z)-eicosatrienoylcarnitine [mitochondria] + L-carnitine [cytosol]
   Genes: SLC22A9 or SLC22A1 or SLC25A20 or SLC25A29 or SLC22A4

61. MAR02697, EC 2.3.1.7
   (5Z,8Z,11Z)-eicosatrienoyl-CoA + L-carnitine <=> (5Z,8Z,11Z)-eicosatrienoylcarnitine + CoA  (mitochondria)
   Genes: CRAT or CPT2

62. MAR02644
   heptadecanoylcarnitine [mitochondria] + L-carnitine [cytosol] => heptadecanoylcarnitine [cytosol] + L-carnitine [mitochondria]
   Genes: SLC22A9 or SLC22A1 or SLC25A20 or SLC25A29 or SLC22A4 Closed in the default model.

63. MAR02700
   heneicosanoylcarnitine [mitochondria] + L-carnitine [cytosol] <=> heneicosanoylcarnitine [cytosol] + L-carnitine [mitochondria]
   Genes: SLC22A9 or SLC22A1 or SLC25A20 or SLC25A29 or SLC22A4

64. MAR02701, EC 2.3.1.7
   CoA + heneicosanoylcarnitine <=> heneicosanoyl-CoA + L-carnitine  (mitochondria)
   Genes: CRAT or CPT2

65. MAR02703
   docosanoylcarnitine [mitochondria] + L-carnitine [cytosol] <=> docosanoylcarnitine [cytosol] + L-carnitine [mitochondria]
   Genes: SLC22A9 or SLC22A1 or SLC25A20 or SLC25A29 or SLC22A4

66. MAR02704, EC 2.3.1.7
   CoA + docosanoylcarnitine <=> docosanoyl-CoA + L-carnitine  (mitochondria)
   Genes: CRAT or CPT2

67. MAR02706
   docosenoylcarnitine [mitochondria] + L-carnitine [cytosol] <=> docosenoylcarnitine [cytosol] + L-carnitine [mitochondria]
   Genes: SLC22A9 or SLC22A1 or SLC25A20 or SLC25A29 or SLC22A4

68. MAR02707, EC 2.3.1.7
   (13Z)-docosenoyl-CoA + L-carnitine <=> CoA + docosenoylcarnitine  (mitochondria)
   Genes: CRAT or CPT2

69. MAR02709
   docosenoylcarnitine(11) [mitochondria] + L-carnitine [cytosol] <=> docosenoylcarnitine(11) [cytosol] + L-carnitine [mitochondria]
   Genes: SLC22A9 or SLC22A1 or SLC25A20 or SLC25A29 or SLC22A4

70. MAR02710, EC 2.3.1.7
   (11Z)-docosenoyl-CoA + L-carnitine <=> CoA + docosenoylcarnitine(11)  (mitochondria)
   Genes: CRAT or CPT2

71. MAR02712
   L-carnitine [cytosol] + octadecatrienoylcarnitine [mitochondria] <=> L-carnitine [mitochondria] + octadecatrienoylcarnitine [cytosol]
   Genes: SLC22A9 or SLC22A1 or SLC25A20 or SLC25A29 or SLC22A4

72. MAR02713, EC 2.3.1.7
   CoA + octadecatrienoylcarnitine <=> L-carnitine + linolenoyl-CoA  (mitochondria)
   Genes: CRAT or CPT2

73. MAR02715
   (6Z,9Z,12Z,15Z)-octadecatetraenoylcarnitine [cytosol] + L-carnitine [mitochondria] => (6Z,9Z,12Z,15Z)-octadecatetraenoylcarnitine [mitochondria] + L-carnitine [cytosol]
   Genes: SLC22A9 or SLC22A1 or SLC25A20 or SLC25A29 or SLC22A4 Closed in the default model.

74. MAR02716, EC 2.3.1.7
   (6Z,9Z,12Z,15Z)-octadecatetraenoyl-CoA + L-carnitine <=> (6Z,9Z,12Z,15Z)-octadecatetraenoylcarnitine + CoA  (mitochondria)
   Genes: CRAT or CPT2

75. MAR02655
   L-carnitine [cytosol] + stearoylcarnitine [mitochondria] => L-carnitine [mitochondria] + stearoylcarnitine [cytosol]
   Genes: SLC22A9 or SLC22A1 or SLC25A20 or SLC25A29 or SLC22A4 Closed in the default model.

76. MAR02718
   (8Z,11Z,14Z,17Z)-eicosatetraenoylcarnitine [cytosol] + L-carnitine [mitochondria] => (8Z,11Z,14Z,17Z)-eicosatetraenoylcarnitine [mitochondria] + L-carnitine [cytosol]
   Genes: SLC22A9 or SLC22A1 or SLC25A20 or SLC25A29 or SLC22A4 Closed in the default model.

77. MAR02719, EC 2.3.1.7
   (8Z,11Z,14Z,17Z)-eicosatetraenoyl-CoA + L-carnitine <=> (8Z,11Z,14Z,17Z)-eicosatetraenoylcarnitine + CoA  (mitochondria)
   Genes: CRAT or CPT2

78. MAR02679
   eicosanoylcarnitine [mitochondria] + L-carnitine [cytosol] => eicosanoylcarnitine [cytosol] + L-carnitine [mitochondria]
   Genes: SLC22A9 or SLC22A1 or SLC25A20 or SLC25A29 or SLC22A4 Closed in the default model.

79. MAR02722
   (5Z,8Z,11Z,14Z,17Z)-eicosapentaenoylcarnitine [cytosol] + L-carnitine [mitochondria] => (5Z,8Z,11Z,14Z,17Z)-eicosapentaenoylcarnitine [mitochondria] + L-carnitine [cytosol]
   Genes: SLC22A9 or SLC22A1 or SLC25A20 or SLC25A29 or SLC22A4 Closed in the default model.

80. MAR02724, EC 2.3.1.7
   (5Z,8Z,11Z,14Z,17Z)-eicosapentaenoyl-CoA + L-carnitine <=> (5Z,8Z,11Z,14Z,17Z)-eicosapentaenoylcarnitine + CoA  (mitochondria)
   Genes: CRAT or CPT2

81. MAR02731
   docosahexaenoylcarnitine [mitochondria] + L-carnitine [cytosol] => docosahexaenoylcarnitine [cytosol] + L-carnitine [mitochondria]
   Genes: SLC22A9 or SLC22A1 or SLC25A20 or SLC25A29 or SLC22A4 Closed in the default model.

82. MAR02727
   (7Z,10Z,13Z,16Z,19Z)-docosapentaenoylcarnitine [cytosol] + L-carnitine [mitochondria] => (7Z,10Z,13Z,16Z,19Z)-docosapentaenoylcarnitine [mitochondria] + L-carnitine [cytosol]
   Genes: SLC22A9 or SLC22A1 or SLC25A20 or SLC25A29 or SLC22A4 Closed in the default model.

83. MAR02729, EC 2.3.1.7
   (7Z,10Z,13Z,16Z,19Z)-docosapentaenoyl-CoA + L-carnitine <=> (7Z,10Z,13Z,16Z,19Z)-docosapentaenoylcarnitine + CoA  (mitochondria)
   Genes: CRAT or CPT2

84. MAR02734
   (11Z,14Z,17Z)-eicosatrienoylcarnitine [cytosol] + L-carnitine [mitochondria] <=> (11Z,14Z,17Z)-eicosatrienoylcarnitine [mitochondria] + L-carnitine [cytosol]
   Genes: SLC22A9 or SLC22A1 or SLC25A20 or SLC25A29 or SLC22A4

85. MAR02735, EC 2.3.1.7
   (11Z,14Z,17Z)-eicosatrienoyl-CoA + L-carnitine <=> (11Z,14Z,17Z)-eicosatrienoylcarnitine + CoA  (mitochondria)
   Genes: CRAT or CPT2

86. MAR02737
   13,16,19-docosatrienoylcarnitine [cytosol] + L-carnitine [mitochondria] <=> 13,16,19-docosatrienoylcarnitine [mitochondria] + L-carnitine [cytosol]
   Genes: SLC22A9 or SLC22A1 or SLC25A20 or SLC25A29 or SLC22A4

87. MAR02738, EC 2.3.1.7
   13,16,19-docosatrienoyl-CoA + L-carnitine <=> 13,16,19-docosatrienoylcarnitine + CoA  (mitochondria)
   Genes: CRAT or CPT2

88. MAR02740
   10,13,16,19-docosatetraenoylcarnitine [cytosol] + L-carnitine [mitochondria] <=> 10,13,16,19-docosatetraenoylcarnitine [mitochondria] + L-carnitine [cytosol]
   Genes: SLC22A9 or SLC22A1 or SLC25A20 or SLC25A29 or SLC22A4

89. MAR02741, EC 2.3.1.7
   10,13,16,19-docosatetraenoyl-CoA + L-carnitine <=> 10,13,16,19-docosatetraenoylcarnitine + CoA  (mitochondria)
   Genes: CRAT or CPT2

90. MAR02744
   L-carnitine [cytosol] + linoleic-carnitine [mitochondria] => L-carnitine [mitochondria] + linoleic-carnitine [cytosol]
   Genes: SLC22A9 or SLC22A1 or SLC25A20 or SLC25A29 or SLC22A4 Closed in the default model.

91. MAR02732, EC 2.3.1.7
   (4Z,7Z,10Z,13Z,16Z,19Z)-docosahexaenoyl-CoA + L-carnitine <=> CoA + docosahexaenoylcarnitine  (mitochondria)
   Genes: CRAT or CPT2

92. MAR02750, EC 2.3.1.7
   CoA + gamma-linolenoylcarnitine <=> gamma-linolenoyl-CoA + L-carnitine  (mitochondria)
   Genes: CRAT or CPT2

93. MAR02754, EC 2.3.1.7
   CoA + eicosatrienoylcarnitine <=> dihomo-gamma-linolenoyl-CoA + L-carnitine  (mitochondria)
   Genes: CRAT or CPT2

94. MAR02758, EC 2.3.1.7
   arachidonyl-carnitine + CoA <=> arachidonyl-CoA + L-carnitine  (mitochondria)
   Genes: CRAT or CPT2

95. MAR02761, EC 2.3.1.7
   (7Z,10Z,13Z,16Z)-docosatetraenoyl-CoA + L-carnitine <=> CoA + ocosatetraenoylcarnitine  (mitochondria)
   Genes: CRAT or CPT2

96. MAR02760
   L-carnitine [cytosol] + ocosatetraenoylcarnitine [mitochondria] => L-carnitine [mitochondria] + ocosatetraenoylcarnitine [cytosol]
   Genes: SLC22A9 or SLC22A1 or SLC25A20 or SLC25A29 or SLC22A4 Closed in the default model.

97. MAR02764
   (4Z,7Z,10Z,13Z,16Z)-docosapentaenoylcarnitine [cytosol] + L-carnitine [mitochondria] => (4Z,7Z,10Z,13Z,16Z)-docosapentaenoylcarnitine [mitochondria] + L-carnitine [cytosol]
   Genes: SLC22A9 or SLC22A1 or SLC25A20 or SLC25A29 or SLC22A4 Closed in the default model.

98. MAR02766, EC 2.3.1.7
   (4Z,7Z,10Z,13Z,16Z)-docosapentaenoyl-CoA + L-carnitine <=> (4Z,7Z,10Z,13Z,16Z)-docosapentaenoylcarnitine + CoA  (mitochondria)
   Genes: CRAT or CPT2

99. MAR02748
   gamma-linolenoylcarnitine [mitochondria] + L-carnitine [cytosol] => gamma-linolenoylcarnitine [cytosol] + L-carnitine [mitochondria]
   Genes: SLC22A9 or SLC22A1 or SLC25A20 or SLC25A29 or SLC22A4 Closed in the default model.

100. MAR02769
   eicosadienoylcarnitine [mitochondria] + L-carnitine [cytosol] <=> eicosadienoylcarnitine [cytosol] + L-carnitine [mitochondria]
   Genes: SLC22A9 or SLC22A1 or SLC25A20 or SLC25A29 or SLC22A4

101. MAR02770, EC 2.3.1.7
   (11Z,14Z)-eicosadienoyl-CoA + L-carnitine <=> CoA + eicosadienoylcarnitine  (mitochondria)
   Genes: CRAT or CPT2

102. MAR02772
   (13Z,16Z)-docosadienoylcarnitine [cytosol] + L-carnitine [mitochondria] <=> (13Z,16Z)-docosadienoylcarnitine [mitochondria] + L-carnitine [cytosol]
   Genes: SLC22A9 or SLC22A1 or SLC25A20 or SLC25A29 or SLC22A4

103. MAR02773, EC 2.3.1.7
   (13Z,16Z)-docosadienoyl-CoA + L-carnitine <=> (13Z,16Z)-docosadienoylcarnitine + CoA + H+  (mitochondria)
   Genes: CRAT or CPT2

104. MAR02753
   eicosatrienoylcarnitine [mitochondria] + L-carnitine [cytosol] => eicosatrienoylcarnitine [cytosol] + L-carnitine [mitochondria]
   Genes: SLC22A9 or SLC22A1 or SLC25A20 or SLC25A29 or SLC22A4 Closed in the default model.

105. MAR02775
   10,13,16-docosatrienoylcarnitine [cytosol] + L-carnitine [mitochondria] <=> 10,13,16-docosatrienoylcarnitine [mitochondria] + L-carnitine [cytosol]
   Genes: SLC22A9 or SLC22A1 or SLC25A20 or SLC25A29 or SLC22A4

106. MAR02776, EC 2.3.1.7
   10,13,16-docosatrienoyl-CoA + L-carnitine <=> 10,13,16-docosatrienoylcarnitine + CoA  (mitochondria)
   Genes: CRAT or CPT2

107. MAR02757
   arachidonyl-carnitine [mitochondria] + L-carnitine [cytosol] => arachidonyl-carnitine [cytosol] + L-carnitine [mitochondria]
   Genes: SLC22A9 or SLC22A1 or SLC25A20 or SLC25A29 or SLC22A4 Closed in the default model.

108. MAR03519
   4(R),8-dimethyl-nonanoyl-CoA + L-carnitine <=> 4,8-dimethylnonanoylcarnitine + CoA  (mitochondria)

109. MAR03520
   4,8-dimethylnonanoylcarnitine [cytosol] + L-carnitine [mitochondria] => 4,8-dimethylnonanoylcarnitine [mitochondria] + L-carnitine [cytosol] Closed in the default model.

110. MAR08417
   2(S),6-dimethyl-heptanoyl-CoA + L-carnitine <=> 2,6-dimethylheptanoyl-carnitine + CoA  (mitochondria)

111. MAR08418
   2,6-dimethylheptanoyl-carnitine [cytosol] + L-carnitine [mitochondria] => 2,6-dimethylheptanoyl-carnitine [mitochondria] + L-carnitine [cytosol] Closed in the default model.

112. MAR02745, EC 2.3.1.7
   CoA + linoleic-carnitine => L-carnitine + linoleoyl-CoA  (mitochondria)
   Genes: CRAT or CPT2

Subsystem: Carnitine shuttle (mitochondrial)